Organism: Homo sapiens
Category: Metabolic

Summary
A triglyceride (TG, triacylglycerol, TAG, or triacylglyceride) is an ester derived from glycerol and three fatty acids. Triglycerides are the main constituents of body fat in humans and other animals, as well as vegetable fat. They are also present in the blood to enable the bidirectional transference of adipose fat and blood glucose from the liver, and are a major component of human skin oils. (Wikipedia) De novo biosynthesis of triglycerides is also known as the phosphatidic acid pathway, and it is mainly associated with the liver and adipose tissue. All membrane-localized enzymes are coloured dark green in the image. First, dihydroxyacetone phosphate (or glycerone phosphate) from glycolysis is used by the cytosolic enzyme glycerol-3-phosphate dehydrogenase [NAD(+)] to synthesize sn-glycerol 3-phosphate. Second, the mitochondrial outer membrane enzyme glycerol-3-phosphate acyltransferase esterifies an acyl-group to the sn-1 position of sn-glycerol 3-phosphate to form 1-acyl-sn-glycerol 3-phosphate (lysophosphatidic acid or LPA). The next three steps are localized to the endoplasmic reticulum membrane. The enzyme 1-acyl-sn-glycerol-3-phosphate acyltransferase converts LPA into phosphatidic acid (1,2-diacyl-sn-glycerol 3-phosphate) by esterifying an acyl-group to the sn-2 position of the glycerol backbone. Next, magnesium-dependent phosphatidate phosphatase catalyzes the conversion of phosphatidic acid into diacylglycerol. Last, the enzyme diacylglycerol O-acyltransferase synthesizes triacylglycerol from diacylglycerol and a fatty acyl-CoA.

Reactions
1. NADH + Dihydroxyacetone phosphate + Hydrogen Ion => NAD + Glycerol 3-phosphate; catalyst: Glycerol-3-phosphate dehydrogenase [NAD(+)], cytoplasmic (GPD1)
2. Docosadienoyl-CoA + Glycerol 3-phosphate => Coenzyme A + LPA(22:2(13Z,16Z)/0:0); catalyst: Glycerol-3-phosphate acyltransferase 1, mitochondrial (GPAM)
3. LPA(22:2(13Z,16Z)/0:0) + cis-Vaccenoyl-CoA => Coenzyme A + PA(22:2(13Z,16Z)/18:1(11Z)); catalyst: 1-acyl-sn-glycerol-3-phosphate acyltransferase alpha (AGPAT1)
4. Water + PA(22:2(13Z,16Z)/18:1(11Z)) => DG(22:2(13Z,16Z)/18:1(11Z)/0:0) + Phosphate; catalyst: Phosphatidate phosphatase LPIN1 (LPIN1)
5. Docosahexaenoyl-CoA + DG(22:2(13Z,16Z)/18:1(11Z)/0:0) => Coenzyme A + TG(22:2(13Z,16Z)/18:1(11Z)/22:6(4Z,7Z,10Z,13Z,16Z,19Z)); catalyst: Diacylglycerol O-acyltransferase 1 (DGAT1)

Linked pathways
Glycolysis via Dihydroxyacetone phosphate

Proteins
Glycerol-3-phosphate acyltransferase 1, mitochondrial (GPAM, Q9HCL2); Glycerol-3-phosphate dehydrogenase [NAD(+)], cytoplasmic (GPD1, P21695); 1-acyl-sn-glycerol-3-phosphate acyltransferase alpha (AGPAT1, Q99943); Diacylglycerol O-acyltransferase 1 (DGAT1, O75907); Phosphatidate phosphatase LPIN1 (LPIN1, Q14693)

Metabolites
Coenzyme A; DG(22:2(13Z,16Z)/18:1(11Z)/0:0); Dihydroxyacetone phosphate; Docosadienoyl-CoA; Docosahexaenoyl-CoA; Glycerol 3-phosphate; Hydrogen Ion; LPA(22:2(13Z,16Z)/0:0); NAD; NADH; PA(22:2(13Z,16Z)/18:1(11Z)); Phosphate; TG(22:2(13Z,16Z)/18:1(11Z)/22:6(4Z,7Z,10Z,13Z,16Z,19Z)); Water; cis-Vaccenoyl-CoA

References
PMID 18238778, PMID 21873652, PMID 16214399, PMID 8944226, PMID 24549054, PMID 7772607, PMID 14702039, PMID 17974005

Pathway: De Novo Triacylglycerol Biosynthesis TG(22:2(13Z,16Z)/18:1(11Z)/22:6(4Z,7Z,10Z,13Z,16Z,19Z)) (SMP0025064, PW025939)